Cholesterol metabolism in Saccharomyces cerevisiae S288C
Subsystem of Results_151012_ethanol_0.25_iMM904_NADcorrected_1127_FTHFLm_YPEtoh_g_m_n_c (tlawrence3/Tasmanian-Devil), a genome-scale metabolic model of Saccharomyces cerevisiae S288C. It holds 3 reactions and 4 genes.
The model file names no subsystems; reactions are grouped by the subsystem or pathway that their identifiers have in BiGG, VMH, KEGG or MetaCyc, so a group may be only a fragment of its pathway.

reaction | equation | compartment | EC | gene rule | PMID
Farnesyltranstransferase | Farnesyl_diphosphate + Isopentenyl_diphosphate => Geranylgeranyl_diphosphate | cytosol | 2.5.1.29 | BTS1 [YPL069C] | -
Hydroxymethylglutaryl CoA synthase  mitochondrial | Coenzyme_A + Hydroxymethylglutaryl_CoA <=> Acetoacetyl_CoA + Acetyl_CoA | mitochondrion | 2.3.3.10 | ERG13 [YML126C] | -
Squalene epoxidase  endoplasmic reticular  NADP | Squalene => S Squalene 2 3 epoxide | endoplasmic reticulum | 1.14.13.132, 1.14.14.17, 1.14.99.7 | ERG1 [YGR175C] and NCP1 [YHR042W] | -

Genes: BTS1, ERG13, ERG1, NCP1